Fatty Acid Degradation in an organism or community that the file does not name
Subsystem of GCF_051064475.1 (pascalaldo/bigg_models_data), a genome-scale metabolic model of an organism or community that the file does not name. It holds 7 reactions and 3 genes.
The model file names no subsystems; reactions are grouped by the subsystem or pathway that their identifiers have in BiGG, VMH, KEGG or MetaCyc, so a group may be only a fragment of its pathway.

1. Acyl-CoA dehydrogenase (butanoyl-CoA), EC 1.3.1.44, 1.3.1.9, 1.3.99.2
   Crotonoyl-CoA + H+ + NADH → Butanoyl-CoA + NAD+  (cytosol)
   Genes: CLOINNGCF_051064475_16135
   KEGG R01171; MetaNetX MNXR95305

2. Acyl-CoA dehydrogenase (hexanoyl-CoA), EC 1.3.1.44
   H+ + Trans-Hex-2-enoyl-CoA + NADH ⇌ Hexanoyl-CoA (n-C6:0CoA) + NAD+  (cytosol)
   Genes: CLOINNGCF_051064475_16135
   MetaNetX MNXR95308

3. Acyl-CoA dehydrogenase (octanoyl-CoA), EC 1.3.99.3
   NAD+ + Octanoyl-CoA (n-C8:0CoA) ⇌ H+ + NADH + Trans-Oct-2-enoyl-CoA  (cytosol)
   Genes: CLOINNGCF_051064475_16135
   MetaNetX MNXR95310

4. Fatty acid  CoA ligase  tetradecanoate
   ATP + CoA + Tetradecanoate (n-C14:0) → AMP + Diphosphate + Tetradecanoyl-CoA (n-C14:0CoA)  (cytosol)
   MetaNetX MNXR99145

5. Acyl-CoA dehydrogenase (tetradecanoyl-CoA), EC 1.3.99.3
   NAD+ + Tetradecanoyl-CoA (n-C14:0CoA) ⇌ H+ + NADH + Trans-Tetradec-2-enoyl-CoA  (cytosol)
   Genes: CLOINNGCF_051064475_16135
   MetaNetX MNXR95315

6. HBCH
   (S)-3-Hydroxybutanoyl-CoA + 4 H+ → Crotonyl-CoA + H2O  (cytosol)
   Genes: CLOINNGCF_051064475_13215

7. R hydroxy acyl CoA thioesterase  C40
   (R)-3-Hydroxybutyryl-CoA + H2O → (R)-3-Hydroxybutanoate + CoA + H+  (cytosol)
   Genes: CLOINNGCF_051064475_05880

Genes: CLOINNGCF_051064475_16135, CLOINNGCF_051064475_13215, CLOINNGCF_051064475_05880